# Cardiolipin Biosynthesis CL(14:0/14:0/15:0/20:4(5Z,8Z,11Z,14Z)) (SMP0096203, PW097226)

Organism: Drosophila melanogaster
Category: Metabolic

## Summary
Cardiolipin (CL) is an important component of the inner mitochondrial membrane where it constitutes about 20% of the total lipid composition. It is essential for the optimal function of numerous enzymes that are involved in mitochondrial energy metabolism (Wikipedia). Cardiolipin biosynthesis occurs mainly in the mitochondria, but there also exists an alternative synthesis route for CDP-diacylglycerol that takes place in the endoplasmic reticulum. This second route may supplement this pathway. All membrane-localized enzymes are coloured dark green in the image. First, dihydroxyacetone phosphate (or glycerone phosphate) from glycolysis is used by the cytosolic enzyme glycerol-3-phosphate dehydrogenase [NAD(+)] to synthesize sn-glycerol 3-phosphate. Second, the mitochondrial outer membrane enzyme glycerol-3-phosphate acyltransferase esterifies an acyl-group to the sn-1 position of sn-glycerol 3-phosphate to form 1-acyl-sn-glycerol 3-phosphate (lysophosphatidic acid or LPA). Third, the enzyme 1-acyl-sn-glycerol-3-phosphate acyltransferase converts LPA into phosphatidic acid (PA or 1,2-diacyl-sn-glycerol 3-phosphate) by esterifying an acyl-group to the sn-2 position of the glycerol backbone. PA is then transferred to the inner mitochondrial membrane to continue cardiolipin synthesis. Fourth, magnesium-dependent phosphatidate cytidylyltransferase catalyzes the conversion of PA into CDP-diacylglycerol. Fifth, CDP-diacylglycerol--glycerol-3-phosphate 3-phosphatidyltransferase synthesizes phosphatidylglycerophosphate (PGP). Sixth, phosphatidylglycerophosphatase and protein-tyrosine phosphatase dephosphorylates PGP to form phosphatidylglycerol (PG). Last, cardiolipin synthase catalyzes the synthesis of cardiolipin by transferring a phosphatidyl group from a second CDP-diacylglycerol to PG. It requires a divalent metal cation cofactor.

## Steps
1. NADH + Dihydroxyacetone phosphate + Hydrogen Ion => NAD + Glycerol 3-phosphate; catalysed by Glycerol-3-phosphate dehydrogenase [NAD(+)], cytoplasmic (Gpdh)
2. Tetradecanoyl-CoA + Glycerol 3-phosphate => Coenzyme A + LPA(14:0/0:0); catalysed by BcDNA.GH07066 (mino)
3. LPA(14:0/0:0) + Tetradecanoyl-CoA => Coenzyme A + PA(14:0/14:0); catalysed by 1-acyl-sn-glycerol-3-phosphate acyltransferase (Agpat1)
4. Transport: PA(14:0/14:0) [Mitochondrial Outer Membrane] => PA(14:0/14:0) [Mitochondrial Inner Membrane]
5. PA(14:0/14:0) + Cytidine triphosphate => CDP-DG(14:0/14:0) + Pyrophosphate; catalysed by Phosphatidate cytidylyltransferase (CdsA-RA); EC 2.7.7.41
6. CDP-DG(14:0/14:0) + Glycerol 3-phosphate => Cytidine monophosphate + PGP(14:0/14:0); catalysed by CDP-diacylglycerol--glycerol-3-phosphate 3-phosphatidyltransferase (PL D); EC 2.7.8.5
7. Water + PGP(14:0/14:0) => PG(14:0/14:0) + Phosphate; catalysed by Phosphatidylglycerophosphatase and protein-tyrosine phosphatase 1 (PTPMT1)
8. PG(14:0/14:0) + CDP-DG(15:0/20:4(5Z,8Z,11Z,14Z)) => Cytidine monophosphate + CL(14:0/14:0/15:0/20:4(5Z,8Z,11Z,14Z)); catalysed by Probable cardiolipin synthase (CMP-forming) (CLS)

## Linked pathways
Glycolysis via Dihydroxyacetone phosphate

## Proteins
Phosphatidate cytidylyltransferase (CdsA-RA, B6IDT4); BcDNA.GH07066 (mino, Q9Y137); 1-acyl-sn-glycerol-3-phosphate acyltransferase (Agpat1, Q9VYJ4); Glycerol-3-phosphate dehydrogenase [NAD(+)], cytoplasmic (Gpdh, Q9VML0); CDP-diacylglycerol--glycerol-3-phosphate 3-phosphatidyltransferase (PL D, Q9VE36); Phosphatidylglycerophosphatase and protein-tyrosine phosphatase 1 (PTPMT1, Q9VCI6); Probable cardiolipin synthase (CMP-forming) (CLS, Q9VBN4)

## Metabolites
CDP-DG(14:0/14:0); CDP-DG(15:0/20:4(5Z,8Z,11Z,14Z)); CL(14:0/14:0/15:0/20:4(5Z,8Z,11Z,14Z)); Coenzyme A; Cytidine monophosphate; Cytidine triphosphate; Dihydroxyacetone phosphate; Glycerol 3-phosphate; Hydrogen Ion; LPA(14:0/0:0); NAD; NADH; PA(14:0/14:0); PG(14:0/14:0); PGP(14:0/14:0); Phosphate; Pyrophosphate; Tetradecanoyl-CoA; Water